CA (cumbof/muODE): NAD biosynthesis from 2-amino-3-carboxymuconate semialdehyde
Organism: an organism or community that the file does not name
5 reactions and 2 genes.

reaction | equation | compartment | EC | gene rule | PMID
rxn00105_c0: ATP:nicotinamide-nucleotide adenylyltransferase | ATP + Nicotinamide ribonucleotide <=> PPi + NAD | cytosol | 2.7.7.18 | - | -
rxn02402_c0: Nicotinate-nucleotide:pyrophosphate phosphoribosyltransferase (carboxylating) | H+ + PRPP + Quinolinate => PPi + CO2 + Nicotinate ribonucleotide | cytosol | 2.4.2.19 | AAVN02000004_1_131 | -
rxn02155_c0: ATP:nicotinamide-nucleotide adenylyltransferase | ATP + Nicotinate ribonucleotide <=> PPi + Deamido-NAD | cytosol | 2.7.7.18 | - | -
rxn00138_c0: deamido-NAD+:ammonia ligase (AMP-forming) | ATP + NH3 + Deamido-NAD => PPi + 2 H+ + AMP + NAD | cytosol | 6.3.5.1 | AAVN02000001_1_370 | -
rxn00190_c0: Deamido-NAD+:L-glutamine amido-ligase (AMP-forming) | H2O + ATP + L-Glutamine + Deamido-NAD => PPi + 2 H+ + L-Glutamate + AMP + NAD | cytosol | 6.3.5.1 | AAVN02000001_1_370 | -